biomass-fuc101 (y1zh2/the-GEM-of-Kosakonia): Reactions with no subsystem
Organism: an organism or community that the file does not name
4 reactions.

reaction | equation | compartment | EC | gene rule | PMID
H2O exchange | ⇌ | several | - | - | -
H+ exchange | ⇌ | several | - | - | -
Biomass reaction | 0.000223 Metabolite id: 10fthf_cMetabolite name: 10-FormyltetrahydrofolateMetabolite formula: C20H21N7O7 + 0.513689 Metabolite id: ala__L_cMetabolite name: L-AlanineMetabolite formula: C3H7NO2 + 0.000223 Metabolite id: amet_cMetabolite name: S-Adenosyl-L-methionineMetabolite formula: C15H23N6O5S + 0.295792 Metabolite id: arg__L_cMetabolite name: L-ArginineMetabolite formula: C6H15N4O2 + 0.241055 Metabolite id: asn__L_cMetabolite name: L-AsparagineMetabolite formula: C4H8N2O3 + 0.241055 Metabolite id: asp__L_cMetabolite name: L-AspartateMetabolite formula: C4H6NO4 + 54.1248 Metabolite id: atp_cMetabolite name: ATP C10H12N5O13P3Metabolite formula: C10H12N5O13P3 + 0.005205 Metabolite id: ca2_cMetabolite name: CalciumMetabolite formula: Ca + 0.005205 Metabolite id: cl_cMetabolite name: ChlorideMetabolite formula: Cl + 0.000576 Metabolite id: coa_cMetabolite name: Coenzyme AMetabolite formula: C21H32N7O16P3S + 0.0001 Metabolite id: cobalt2_cMetabolite name: Co2+Metabolite formula: Co + 0.133508 Metabolite id: ctp_cMetabolite name: CTP C9H12N3O14P3Metabolite formula: C9H12N3O14P3 + 0.000709 Metabolite id: cu2_cMetabolite name: CopperMetabolite formula: Cu + 0.09158 Metabolite id: cys__L_cMetabolite name: L-CysteineMetabolite formula: C3H7NO2S + 0.026166 Metabolite id: datp_cMetabolite name: DATP C10H12N5O12P3Metabolite formula: C10H12N5O12P3 + 0.027017 Metabolite id: dctp_cMetabolite name: DCTP C9H12N3O13P3Metabolite formula: C9H12N3O13P3 + 0.027017 Metabolite id: dgtp_cMetabolite name: DGTP C10H12N5O13P3Metabolite formula: C10H12N5O13P3 + 0.026166 Metabolite id: dttp_cMetabolite name: DTTP C10H13N2O14P3Metabolite formula: C10H13N2O14P3 + 0.000223 Metabolite id: fad_cMetabolite name: Flavin adenine dinucleotide oxidizedMetabolite formula: C27H33N9O15P2 + 0.006715 Metabolite id: fe2_cMetabolite name: Fe2+ mitochondriaMetabolite formula: Fe + 0.007808 Metabolite id: fe3_cMetabolite name: Iron (Fe3+)Metabolite formula: Fe + 0.26316 Metabolite id: gln__L_cMetabolite name: L-GlutamineMetabolite formula: C5H10N2O3 + 0.26316 Metabolite id: glu__L_cMetabolite name: L-GlutamateMetabolite formula: C5H8NO4 + 0.612638 Metabolite id: gly_cMetabolite name: GlycineMetabolite formula: C2H5NO2 + 0.215096 Metabolite id: gtp_cMetabolite name: GTP C10H12N5O14P3Metabolite formula: C10H12N5O14P3 + 0.094738 Metabolite id: his__L_cMetabolite name: L-HistidineMetabolite formula: C6H9N3O2 + 0.290529 Metabolite id: ile__L_cMetabolite name: L-IsoleucineMetabolite formula: C6H13NO2 + 0.195193 Metabolite id: k_cMetabolite name: PotassiumMetabolite formula: K + 0.450531 Metabolite id: leu__L_cMetabolite name: L-LeucineMetabolite formula: C6H13NO2 + 0.343161 Metabolite id: lys__L_cMetabolite name: L-LysineMetabolite formula: C6H15N2O2 + 0.153686 Metabolite id: met__L_cMetabolite name: L-MethionineMetabolite formula: C5H11NO2S + 0.008675 Metabolite id: mg2_cMetabolite name: MagnesiumMetabolite formula: Mg + 0.000223 Metabolite id: mlthf_cMetabolite name: 5,10-MethylenetetrahydrofolateMetabolite formula: C20H21N7O6 + 0.000691 Metabolite id: mn2_cMetabolite name: ManganeseMetabolite formula: Mn + 0.0001 Metabolite id: mql8_cMetabolite name: Menaquinol 8Metabolite formula: C51H74O2 + 0.001831 Metabolite id: nad_cMetabolite name: Nicotinamide adenine dinucleotideMetabolite formula: C21H26N7O14P2 + 0.000447 Metabolite id: nadp_cMetabolite name: Nicotinamide adenine dinucleotide phosphateMetabolite formula: C21H25N7O17P3 + 0.185265 Metabolite id: phe__L_cMetabolite name: L-PhenylalanineMetabolite formula: C9H11NO2 + 0.221055 Metabolite id: pro__L_cMetabolite name: L-ProlineMetabolite formula: C5H9NO2 + 0.000223 Metabolite id: pydx5p_cMetabolite name: Pyridoxal 5'-phosphateMetabolite formula: C8H8NO6P + 0.000223 Metabolite id: ribflv_cMetabolite name: Riboflavin C17H20N4O6Metabolite formula: C17H22N4O6 + 0.215792 Metabolite id: ser__L_cMetabolite name: L-SerineMetabolite formula: C3H7NO3 + 0.004338 Metabolite id: so4_cMetabolite name: SulfateMetabolite formula: O4S + 0.000223 Metabolite id: thf_cMetabolite name: 5,6,7,8-TetrahydrofolateMetabolite formula: C19H21N7O6 + 0.000223 Metabolite id: thmpp_cMetabolite name: Thiamine diphosphateMetabolite formula: C12H16N4O7P2S + 0.253687 Metabolite id: thr__L_cMetabolite name: L-ThreonineMetabolite formula: C4H9NO3 + 0.056843 Metabolite id: trp__L_cMetabolite name: L-TryptophanMetabolite formula: C11H12N2O2 + 0.137896 Metabolite id: tyr__L_cMetabolite name: L-TyrosineMetabolite formula: C9H11NO3 + 0.1 Metabolite id: uaagmda_cMetabolite name: Undecaprenyl-diphospho-N-acetylmuramoyl-(N-acetylglucosamine)-L-ala-D-glu-meso-2,6-diaminopimeloyl-D-ala-D-alaMetabolite formula: C95H153N8O28P2 + 0.144104 Metabolite id: utp_cMetabolite name: UTP C9H11N2O15P3Metabolite formula: C9H11N2O15P3 + 0.423162 Metabolite id: val__L_cMetabolite name: L-ValineMetabolite formula: C5H11NO2 + 0.000341 Metabolite id: zn2_cMetabolite name: ZincMetabolite formula: Zn → 53.95 Metabolite id: adp_cMetabolite name: ADP C10H12N5O10P2Metabolite formula: C10H12N5O10P2 + 0.773903 Metabolite id: ppi_cMetabolite name: DiphosphateMetabolite formula: HO7P2 | cytosol | - | - | -
Phosphate exchange | ⇌ | several | - | - | -